Mada106 (Talon-Jost/SynCom): cholesterol biosynthesis (plants, early side-chain reductase)
Organism: an organism or community that the file does not name
12 reactions and 2 genes.

1. cholesterol:NADP+ Delta24-oxidoreductase, EC 1.3.1.72
   H+ + NADPH + Desmosterol -> NADP + Cholesterol  (cytosol)
   Genes: gnl_DSMZ_unitig_0_quiver_consensus_3103758_3102472

2. lanosterol delta24-reductase, EC 1.3.1.72
   H+ + NADPH + Lanosterol -> NADP + 24,25-Dihydrolanosterol  (cytosol)
   Genes: gnl_DSMZ_unitig_0_quiver_consensus_3103758_3102472

3. rxn03007, EC 1.3.1.72
   NADP + Zymostenol -> H+ + NADPH + Zymosterol  (cytosol)
   Genes: gnl_DSMZ_unitig_0_quiver_consensus_3103758_3102472

4. lanosterol D24-reductase, EC 1.3.1.72
   H+ + NADPH + 5alpha-Cholesta-7,24-dien-3beta-ol -> NADP + Lathosterol  (cytosol)
   Genes: gnl_DSMZ_unitig_0_quiver_consensus_3103758_3102472

5. 5alpha-cholest-7-en-3beta-ol, NADH:oxygen 5-oxidoreductase, EC 1.14.19.20, 1.14.21.6
   H+ + O2 + NADH + Lathosterol -> 2 H2O + NAD + Provitamin D3  (cytosol)
   Genes: gnl_DSMZ_unitig_0_quiver_consensus_1466153_1465077

6. 5alpha-cholest-7-en-3beta-ol, NADPH:oxygen 5-oxidoreductase, EC 1.14.19.20, 1.14.21.6
   H+ + O2 + NADPH + Lathosterol -> 2 H2O + NADP + Provitamin D3  (cytosol)
   Genes: gnl_DSMZ_unitig_0_quiver_consensus_1466153_1465077

7. rxn07319, EC 1.3.1.72
   H+ + NADPH + Isofucosterol -> NADP + Sitosterol  (cytosol)
   Genes: gnl_DSMZ_unitig_0_quiver_consensus_3103758_3102472

8. rxn07324, EC 1.3.1.72
   H+ + NADPH + 24-Methylenecholesterol -> NADP + Campesterol  (cytosol)
   Genes: gnl_DSMZ_unitig_0_quiver_consensus_3103758_3102472

9. 5alpha-cholest-7-en-3beta-ol, NAD(P)H:oxygen 5-oxidoreductase, EC 1.14.19.20, 1.14.21.6
   NADP + Episterol <-> NADPH + 5,7,24(28)-Ergostatrienol  (cytosol)
   Genes: gnl_DSMZ_unitig_0_quiver_consensus_1466153_1465077

10. rxn11681, EC 1.3.1.72
   H+ + NADPH + 14-Demethyllanosterol -> NADP + 4,4-Dimethyl-5alpha-cholesta-8-en-3beta-ol  (cytosol)
   Genes: gnl_DSMZ_unitig_0_quiver_consensus_3103758_3102472

11. rxn11682, EC 1.3.1.72
   H+ + NADPH + 7-Dehydrodesmosterol -> NADP + Provitamin D3  (cytosol)
   Genes: gnl_DSMZ_unitig_0_quiver_consensus_3103758_3102472

12. 5alpha-cholest-7-en-3beta-ol, NAD(P)H:oxygen 5-oxidoreductase, EC 1.14.19.20, 1.14.21.6
   NADP + Episterol <-> H+ + NADPH + 5-Dehydroepisterol  (cytosol)
   Genes: gnl_DSMZ_unitig_0_quiver_consensus_1466153_1465077

Genes: gnl_DSMZ_unitig_0_quiver_consensus_3103758_3102472, gnl_DSMZ_unitig_0_quiver_consensus_1466153_1465077